Aminoacyl-tRNA biosynthesis - Novosphingobium sp. EMRT-2
KEGG pathway nor00970
Organism: Novosphingobium sp. EMRT-2 (Prokaryotes > Bacteria > Alphaproteobacteria > Novosphingobium)
Genes are placed on KEGG's reference pathway by orthology. The organism may not use every step.
Class: Genetic Information Processing > Translation

Reactions:
  L-Tyrosine => L-Tyrosyl-tRNA(Tyr). ATP + L-Tyrosine + tRNA(Tyr) <=> AMP + Diphosphate + L-Tyrosyl-tRNA(Tyr) (R02918, EC 6.1.1.1). Catalysed by tyrosyl-tRNA synthetase: FA702_03355.
  L-Alanine => L-Alanyl-tRNA. ATP + L-Alanine + tRNA(Ala) <=> AMP + Diphosphate + L-Alanyl-tRNA (R03038, EC 6.1.1.7). Catalysed by alanyl-tRNA synthetase: alaS (FA702_00565).
  L-Arginine => L-Arginyl-tRNA(Arg). ATP + L-Arginine + tRNA(Arg) <=> AMP + Diphosphate + L-Arginyl-tRNA(Arg) (R03646, EC 6.1.1.19). Catalysed by arginyl-tRNA synthetase: FA702_07000.
  L-Asparaginyl-tRNA(Asn) => L-Aspartyl-tRNA(Asn). L-Asparaginyl-tRNA(Asn) + L-Glutamate + Orthophosphate + ADP <=> L-Aspartyl-tRNA(Asn) + L-Glutamine + ATP + H2O (R04212, EC 6.3.5.6). Catalysed by aspartyl-tRNA(Asn)/glutamyl-tRNA(Gln) amidotransferase subunit A: gatA (FA702_07715); aspartyl-tRNA(Asn)/glutamyl-tRNA(Gln) amidotransferase subunit B: gatB (FA702_07710); aspartyl-tRNA(Asn)/glutamyl-tRNA(Gln) amidotransferase subunit C: gatC (FA702_07720).
  L-Cysteine => L-Cysteinyl-tRNA(Cys). ATP + L-Cysteine + tRNA(Cys) <=> AMP + Diphosphate + L-Cysteinyl-tRNA(Cys) (R03650, EC 6.1.1.16). Catalysed by cysteinyl-tRNA synthetase: FA702_05580.
  Glutaminyl-tRNA => L-Glutamyl-tRNA(Gln). Glutaminyl-tRNA + L-Glutamate + Orthophosphate + ADP <=> L-Glutamyl-tRNA(Gln) + L-Glutamine + ATP + H2O (R03905, EC 6.3.5.7). Catalysed by aspartyl-tRNA(Asn)/glutamyl-tRNA(Gln) amidotransferase subunit A: gatA; aspartyl-tRNA(Asn)/glutamyl-tRNA(Gln) amidotransferase subunit B: gatB; aspartyl-tRNA(Asn)/glutamyl-tRNA(Gln) amidotransferase subunit C: gatC.
  Glycine => Glycyl-tRNA(Gly). ATP + Glycine + tRNA(Gly) <=> AMP + Diphosphate + Glycyl-tRNA(Gly) (R03654, EC 6.1.1.14). Catalysed by glycyl-tRNA synthetase alpha chain: FA702_17390; glycyl-tRNA synthetase beta chain: FA702_17395.
  L-Histidine => L-Histidyl-tRNA(His). ATP + L-Histidine + tRNA(His) <=> AMP + Diphosphate + L-Histidyl-tRNA(His) (R03655, EC 6.1.1.21). Catalysed by histidyl-tRNA synthetase: FA702_10950.
  L-Isoleucine => L-Isoleucyl-tRNA(Ile). ATP + L-Isoleucine + tRNA(Ile) <=> AMP + Diphosphate + L-Isoleucyl-tRNA(Ile) (R03656, EC 6.1.1.5). Catalysed by isoleucyl-tRNA synthetase: ileS (FA702_12235).
  L-Leucine => L-Leucyl-tRNA. ATP + L-Leucine + tRNA(Leu) <=> AMP + Diphosphate + L-Leucyl-tRNA (R03657, EC 6.1.1.4). Catalysed by leucyl-tRNA synthetase: FA702_08400.
  L-Lysine => L-Lysyl-tRNA. ATP + L-Lysine + tRNA(Lys) <=> AMP + Diphosphate + L-Lysyl-tRNA (R03658, EC 6.1.1.6). Catalysed by lysyl-tRNA synthetase, class I: FA702_05455.
  L-Methionine => L-Methionyl-tRNA. ATP + L-Methionine + tRNA(Met) <=> AMP + Diphosphate + L-Methionyl-tRNA (R03659, EC 6.1.1.10). Catalysed by methionyl-tRNA synthetase: FA702_02105.
  L-Methionyl-tRNA + 10-Formyltetrahydrofolate <=> Tetrahydrofolate + N-Formylmethionyl-tRNA (R03940, EC 2.1.2.9). Catalysed by methionyl-tRNA formyltransferase: FA702_16190.
  L-Phenylalanine => L-Phenylalanyl-tRNA(Phe). ATP + L-Phenylalanine + tRNA(Phe) <=> AMP + Diphosphate + L-Phenylalanyl-tRNA(Phe) (R03660, EC 6.1.1.20). Catalysed by phenylalanyl-tRNA synthetase alpha chain: pheS (FA702_10195); phenylalanyl-tRNA synthetase beta chain: FA702_10190.
  L-Proline => L-Prolyl-tRNA(Pro). ATP + L-Proline + tRNA(Pro) <=> AMP + Diphosphate + L-Prolyl-tRNA(Pro) (R03661, EC 6.1.1.15). Catalysed by prolyl-tRNA synthetase: FA702_02025.
  L-Serine => L-Seryl-tRNA(Ser). ATP + L-Serine + tRNA(Ser) <=> AMP + Diphosphate + L-Seryl-tRNA(Ser) (R03662, EC 6.1.1.11). Catalysed by seryl-tRNA synthetase: serS (FA702_09865).
  L-Threonine => L-Threonyl-tRNA(Thr). ATP + L-Threonine + tRNA(Thr) <=> AMP + Diphosphate + L-Threonyl-tRNA(Thr) (R03663, EC 6.1.1.3). Catalysed by threonyl-tRNA synthetase: thrS (FA702_10790).
  L-Tryptophan => L-Tryptophanyl-tRNA(Trp). ATP + L-Tryptophan + tRNA(Trp) <=> AMP + Diphosphate + L-Tryptophanyl-tRNA(Trp) (R03664, EC 6.1.1.2). Catalysed by tryptophanyl-tRNA synthetase: trpS (FA702_12845).
  L-Valine => L-Valyl-tRNA(Val). ATP + L-Valine + tRNA(Val) <=> AMP + Diphosphate + L-Valyl-tRNA(Val) (R03665, EC 6.1.1.9). Catalysed by valyl-tRNA synthetase: FA702_07785.
  L-Aspartate => L-Aspartyl-tRNA(Asp). tRNA(Asp) + L-Aspartate + ATP <=> L-Aspartyl-tRNA(Asp) + Diphosphate + AMP (R05577, EC 6.1.1.12). Catalysed by aspartyl-tRNA synthetase: aspS (FA702_15290).
  L-Glutamate => L-Glutamyl-tRNA(Glu). tRNA(Glu) + L-Glutamate + ATP <=> L-Glutamyl-tRNA(Glu) + Diphosphate + AMP (R05578, EC 6.1.1.17). Catalysed by glutamyl-tRNA synthetase: FA702_03035, FA702_14010.
  L-Serine => L-Seryl-tRNA(Sec). ATP + L-Serine + tRNA(Sec) <=> AMP + Diphosphate + L-Seryl-tRNA(Sec) (R08218, EC 6.1.1.11). Catalysed by seryl-tRNA synthetase: serS.

Other genes on the map:
  FA702_15165: tRNA-Ala [K14218]
  FA702_15245: tRNA-Ala [K14218]
  FA702_04915: tRNA-Ala [K14218]
  FA702_13895: tRNA-Ala [K14218]
  FA702_02290: tRNA-Arg [K14219]
  FA702_10625: tRNA-Arg [K14219]
  FA702_16645: tRNA-Arg [K14219]
  FA702_02935: tRNA-Arg [K14219]
  FA702_01820: tRNA-Asn [K14220]
  FA702_01860: tRNA-Asp [K14221]
  FA702_11705: tRNA-Cys [K14222]
  FA702_17495: tRNA-Gln [K14223]
  FA702_12005: tRNA-Gln [K14223]
  FA702_17045: tRNA-Glu [K14224]
  FA702_17040: tRNA-Glu [K14224]
  FA702_15855: tRNA-Gly [K14225]
  FA702_13945: tRNA-Gly [K14225]
  FA702_10080: tRNA-Gly [K14225]
  FA702_00255: tRNA-His [K14226]
  FA702_04920: tRNA-Ile [K14227]
  FA702_13890: tRNA-Ile [K14227]
  FA702_11125: tRNA-Leu [K14228]
  FA702_06000: tRNA-Leu [K14228]
  FA702_10105: tRNA-Leu [K14228]
  FA702_01980: tRNA-Leu [K14228]
  FA702_06325: tRNA-Leu [K14228]
  FA702_15250: tRNA-Lys [K14229]
  FA702_08025: tRNA-Lys [K14229]
  FA702_17310: tRNA-Lys [K14229]
  FA702_04900: tRNA-Met [K14230]
  FA702_06840: tRNA-Met [K14230]
  FA702_15315: tRNA-Met [K14230]
  FA702_07160: tRNA-Phe [K14231]
  FA702_01895: tRNA-Pro [K14232]
  FA702_03245: tRNA-Pro [K14232]
  FA702_06845: tRNA-Pro [K14232]
  FA702_06740: tRNA-Ser [K14233]
  FA702_02075: tRNA-Ser [K14233]
  FA702_15930: tRNA-Ser [K14233]
  FA702_03445: tRNA-Ser [K14233]
  FA702_06790: tRNA-Thr [K14234]
  FA702_13160: tRNA-Thr [K14234]
  FA702_12195: tRNA-Thr [K14234]
  FA702_09760: tRNA-Trp [K14235]
  FA702_00030: tRNA-Tyr [K14236]
  FA702_17660: tRNA-Tyr [K14236]
  FA702_07885: tRNA-Val [K14237]
  FA702_00655: tRNA-Val [K14237]
  FA702_09875: tRNA-Val [K14237]
